Transport, extracellular in an organism or community that the file does not name (part 1 of 2)
Subsystem of Pseudomonas_E_yamanorum_MAG_02_testmultiplegenomes (TheMEMOLab/SalmonMicrobialGenomeAtlas_SMGA), a genome-scale metabolic model of an organism or community that the file does not name. It holds 179 reactions and 227 genes.

1. 2-Hydroxyphenylacetate transport in via proton symport reversible
   2-Hydroxyphenylacetate [extracellular space] + H+ [extracellular space] ⇌ 2-Hydroxyphenylacetate [cytosol] + H+ [cytosol]

2. 4-Hydroxybenzoate transport via proton symport
   4-hydroxybenzoate [extracellular space] + H+ [extracellular space] ⇌ 4-hydroxybenzoate [cytosol] + H+ [cytosol]
   Genes: Pseudomonas_E_yamanorum_MAG_02__testmultiplegenomes.RAST.CDS.826 or Pseudomonas_E_yamanorum_MAG_02__testmultiplegenomes.RAST.CDS.1187 or Pseudomonas_E_yamanorum_MAG_02__testmultiplegenomes.RAST.CDS.2089

3. Transport of 4-Aminobutyrate  via Proton Symport, Reversible
   4-Aminobutanoate [extracellular space] + H+ [extracellular space] ⇌ 4-Aminobutanoate [cytosol] + H+ [cytosol]
   Genes: Pseudomonas_E_yamanorum_MAG_02__testmultiplegenomes.RAST.CDS.2256

4. Acetoacetate Transport via Proton Symport
   Acetoacetate [extracellular space] + H+ [extracellular space] ⇌ Acetoacetate [cytosol] + H+ [cytosol]
   Genes: Pseudomonas_E_yamanorum_MAG_02__testmultiplegenomes.RAST.CDS.2325 or Pseudomonas_E_yamanorum_MAG_02__testmultiplegenomes.RAST.CDS.3778

5. Acetaldehyde Reversible Transport
   Acetaldehyde [extracellular space] ⇌ Acetaldehyde [cytosol]

6. N-Acetyl-D-glucosamine transport via PEP:Pyr PTS
   N-acetyl-D-glucosamine [extracellular space] + Phosphoenolpyruvate [cytosol] → N-acetyl-D-glucosamine 6-phosphate(2-) [cytosol] + Pyruvate [cytosol]
   Genes: Pseudomonas_E_yamanorum_MAG_02__testmultiplegenomes.RAST.CDS.5103 or Pseudomonas_E_yamanorum_MAG_02__testmultiplegenomes.RAST.CDS.1193 or Pseudomonas_E_yamanorum_MAG_02__testmultiplegenomes.RAST.CDS.5111

7. adenine transport in via proton symport, reversible
   Adenine [extracellular space] + H+ [extracellular space] ⇌ Adenine [cytosol] + H+ [cytosol]
   Genes: Pseudomonas_E_yamanorum_MAG_02__testmultiplegenomes.RAST.CDS.3408

8. Adenosine Transport Cnt3
   Adenosine [extracellular space] + H+ [extracellular space] ⇌ Adenosine [cytosol] + H+ [cytosol]
   Genes: Pseudomonas_E_yamanorum_MAG_02__testmultiplegenomes.RAST.CDS.494

9. Adenosylcobalamin transport via ABC system
   Adenosylcobalamin [extracellular space] + ATP [cytosol] + H2O [cytosol] → Adenosylcobalamin [cytosol] + ADP [cytosol] + H+ [cytosol] + phosphate [cytosol]
   Genes: Pseudomonas_E_yamanorum_MAG_02__testmultiplegenomes.RAST.CDS.3750 or Pseudomonas_E_yamanorum_MAG_02__testmultiplegenomes.RAST.CDS.4776

10. 2-oxoglutarate reversible transport via symport
   2-Oxoglutarate [extracellular space] + H+ [extracellular space] ⇌ 2-Oxoglutarate [cytosol] + H+ [cytosol]
   Genes: Pseudomonas_E_yamanorum_MAG_02__testmultiplegenomes.RAST.CDS.2766

11. D-alanyl-D-alanine (DalaDala) transport via ABC system
   D-Alanyl-D-alanine [extracellular space] + ATP [cytosol] + H2O [cytosol] → ADP [cytosol] + D-Alanyl-D-alanine [cytosol] + H+ [cytosol] + phosphate [cytosol]
   Genes: Pseudomonas_E_yamanorum_MAG_02__testmultiplegenomes.RAST.CDS.3647 or Pseudomonas_E_yamanorum_MAG_02__testmultiplegenomes.RAST.CDS.3645 or (Pseudomonas_E_yamanorum_MAG_02__testmultiplegenomes.RAST.CDS.3653 or Pseudomonas_E_yamanorum_MAG_02__testmultiplegenomes.RAST.CDS.3649 or Pseudomonas_E_yamanorum_MAG_02__testmultiplegenomes.RAST.CDS.3651 or Pseudomonas_E_yamanorum_MAG_02__testmultiplegenomes.RAST.CDS.3652) or Pseudomonas_E_yamanorum_MAG_02__testmultiplegenomes.RAST.CDS.3648 or Pseudomonas_E_yamanorum_MAG_02__testmultiplegenomes.RAST.CDS.3646 or Pseudomonas_E_yamanorum_MAG_02__testmultiplegenomes.RAST.CDS.3825

12. L-alanyl-L-aspartate transport via ABC system
   L-alanyl-L-aspartate [extracellular space] + ATP [cytosol] + H2O [cytosol] → ADP [cytosol] + L-alanyl-L-aspartate [cytosol] + H+ [cytosol] + phosphate [cytosol]
   Genes: Pseudomonas_E_yamanorum_MAG_02__testmultiplegenomes.RAST.CDS.3441

13. L-alanyl-L-glutamine transport via ABC system
   L-alanyl-L-glutamine [extracellular space] + ATP [cytosol] + H2O [cytosol] → ADP [cytosol] + L-alanyl-L-glutamine [cytosol] + H+ [cytosol] + phosphate [cytosol]
   Genes: Pseudomonas_E_yamanorum_MAG_02__testmultiplegenomes.RAST.CDS.3441

14. L-alanyl-L-glutamate transport via ABC system
   L-alanyl-L-glutamate [extracellular space] + ATP [cytosol] + H2O [cytosol] → ADP [cytosol] + L-alanyl-L-glutamate [cytosol] + H+ [cytosol] + phosphate [cytosol]
   Genes: Pseudomonas_E_yamanorum_MAG_02__testmultiplegenomes.RAST.CDS.3441

15. L-alanylglycine transport via ABC system
   L-alanylglycine [extracellular space] + ATP [cytosol] + H2O [cytosol] → ADP [cytosol] + L-alanylglycine [cytosol] + H+ [cytosol] + phosphate [cytosol]
   Genes: Pseudomonas_E_yamanorum_MAG_02__testmultiplegenomes.RAST.CDS.3441

16. L-alanyl-L-histidine transport via ABC system
   L-alanyl-L-histidine [extracellular space] + ATP [cytosol] + H2O [cytosol] → ADP [cytosol] + L-alanyl-L-histidine [cytosol] + H+ [cytosol] + phosphate [cytosol]
   Genes: Pseudomonas_E_yamanorum_MAG_02__testmultiplegenomes.RAST.CDS.3441

17. L-alanyl-L-leucine transport via ABC system
   L-alanyl-L-leucine [extracellular space] + ATP [cytosol] + H2O [cytosol] → ADP [cytosol] + L-alanyl-L-leucine [cytosol] + H+ [cytosol] + phosphate [cytosol]
   Genes: Pseudomonas_E_yamanorum_MAG_02__testmultiplegenomes.RAST.CDS.3441

18. L-alanyl-L-threonine transport via ABC system
   L-alanyl-L-threonine [extracellular space] + ATP [cytosol] + H2O [cytosol] → ADP [cytosol] + L-alanyl-L-threonine [cytosol] + H+ [cytosol] + phosphate [cytosol]
   Genes: Pseudomonas_E_yamanorum_MAG_02__testmultiplegenomes.RAST.CDS.3441

19. Allatoin transport in via proton symport
   Allantoin [extracellular space] + H+ [extracellular space] ⇌ Allantoin [cytosol] + H+ [cytosol]
   Genes: Pseudomonas_E_yamanorum_MAG_02__testmultiplegenomes.RAST.CDS.3981 or Pseudomonas_E_yamanorum_MAG_02__testmultiplegenomes.RAST.CDS.3033 or Pseudomonas_E_yamanorum_MAG_02__testmultiplegenomes.RAST.CDS.893

20. arbutin transport via PEP:Pyr PTS
   Arbutin [extracellular space] + Phosphoenolpyruvate [cytosol] → Arbutin 6-phosphate [cytosol] + Pyruvate [cytosol]
   Genes: Pseudomonas_E_yamanorum_MAG_02__testmultiplegenomes.RAST.CDS.5103 or Pseudomonas_E_yamanorum_MAG_02__testmultiplegenomes.RAST.CDS.1193 or Pseudomonas_E_yamanorum_MAG_02__testmultiplegenomes.RAST.CDS.5111

21. L-arabinose transport via ABC system, EC 3.6.3.17
   L-arabinose [extracellular space] + ATP [cytosol] + H2O [cytosol] → ADP [cytosol] + L-arabinose [cytosol] + H+ [cytosol] + phosphate [cytosol]
   Genes: Pseudomonas_E_yamanorum_MAG_02__testmultiplegenomes.RAST.CDS.4273 or Pseudomonas_E_yamanorum_MAG_02__testmultiplegenomes.RAST.CDS.1160

22. L-arginine transport via ABC system, EC 3.6.3.21
   L-arginine [extracellular space] + ATP [cytosol] + H2O [cytosol] → ADP [cytosol] + L-arginine [cytosol] + H+ [cytosol] + phosphate [cytosol]
   Genes: Pseudomonas_E_yamanorum_MAG_02__testmultiplegenomes.RAST.CDS.2410 or Pseudomonas_E_yamanorum_MAG_02__testmultiplegenomes.RAST.CDS.2406 or Pseudomonas_E_yamanorum_MAG_02__testmultiplegenomes.RAST.CDS.2407 or Pseudomonas_E_yamanorum_MAG_02__testmultiplegenomes.RAST.CDS.2408

23. Y+Lat2 Utilized Transport
   L-arginine [extracellular space] + Ornithine [cytosol] ⇌ L-arginine [cytosol] + Ornithine [extracellular space]
   Genes: Pseudomonas_E_yamanorum_MAG_02__testmultiplegenomes.RAST.CDS.4912 or Pseudomonas_E_yamanorum_MAG_02__testmultiplegenomes.RAST.CDS.1568 or Pseudomonas_E_yamanorum_MAG_02__testmultiplegenomes.RAST.CDS.1566

24. ornithine transport via ABC system, EC 3.6.3.21
   ATP [cytosol] + H2O [cytosol] + Ornithine [extracellular space] → ADP [cytosol] + H+ [cytosol] + Ornithine [cytosol] + phosphate [cytosol]
   Genes: Pseudomonas_E_yamanorum_MAG_02__testmultiplegenomes.RAST.CDS.3589 or (Pseudomonas_E_yamanorum_MAG_02__testmultiplegenomes.RAST.CDS.3588 or Pseudomonas_E_yamanorum_MAG_02__testmultiplegenomes.RAST.CDS.16) or Pseudomonas_E_yamanorum_MAG_02__testmultiplegenomes.RAST.CDS.2406 or Pseudomonas_E_yamanorum_MAG_02__testmultiplegenomes.RAST.CDS.2410 or Pseudomonas_E_yamanorum_MAG_02__testmultiplegenomes.RAST.CDS.2407 or Pseudomonas_E_yamanorum_MAG_02__testmultiplegenomes.RAST.CDS.3585 or Pseudomonas_E_yamanorum_MAG_02__testmultiplegenomes.RAST.CDS.2408 or Pseudomonas_E_yamanorum_MAG_02__testmultiplegenomes.RAST.CDS.3587

25. putrescine/ornithine antiporter
   Ornithine [cytosol] + Putrescine [extracellular space] ⇌ Ornithine [extracellular space] + Putrescine [cytosol]
   Genes: Pseudomonas_E_yamanorum_MAG_02__testmultiplegenomes.RAST.CDS.405

26. L-aspartate transport via ABC system, EC 3.6.3.21
   L-aspartate [extracellular space] + ATP [cytosol] + H2O [cytosol] → ADP [cytosol] + L-aspartate [cytosol] + H+ [cytosol] + phosphate [cytosol]
   Genes: Pseudomonas_E_yamanorum_MAG_02__testmultiplegenomes.RAST.CDS.513 or Pseudomonas_E_yamanorum_MAG_02__testmultiplegenomes.RAST.CDS.2942 or Pseudomonas_E_yamanorum_MAG_02__testmultiplegenomes.RAST.CDS.512 or (Pseudomonas_E_yamanorum_MAG_02__testmultiplegenomes.RAST.CDS.2943 or Pseudomonas_E_yamanorum_MAG_02__testmultiplegenomes.RAST.CDS.3471)

27. L-aspartate reversible transport via proton symport
   L-aspartate [extracellular space] + H+ [extracellular space] ⇌ L-aspartate [cytosol] + H+ [cytosol]
   Genes: (Pseudomonas_E_yamanorum_MAG_02__testmultiplegenomes.RAST.CDS.3837 or Pseudomonas_E_yamanorum_MAG_02__testmultiplegenomes.RAST.CDS.2746) or (Pseudomonas_E_yamanorum_MAG_02__testmultiplegenomes.RAST.CDS.3837 or Pseudomonas_E_yamanorum_MAG_02__testmultiplegenomes.RAST.CDS.2746)

28. Biotin Reversible Transport via Proton Symport
   Biotin [extracellular space] + H+ [extracellular space] ⇌ Biotin [cytosol] + H+ [cytosol]

29. butanesulfonate transport via ABC system
   ATP [cytosol] + butanesulfonate [extracellular space] + H2O [cytosol] → ADP [cytosol] + butanesulfonate [cytosol] + H+ [cytosol] + phosphate [cytosol]
   Genes: (Pseudomonas_E_yamanorum_MAG_02__testmultiplegenomes.RAST.CDS.4773 or Pseudomonas_E_yamanorum_MAG_02__testmultiplegenomes.RAST.CDS.1159) or ((Pseudomonas_E_yamanorum_MAG_02__testmultiplegenomes.RAST.CDS.2539 or Pseudomonas_E_yamanorum_MAG_02__testmultiplegenomes.RAST.CDS.1321) and (Pseudomonas_E_yamanorum_MAG_02__testmultiplegenomes.RAST.CDS.161 or Pseudomonas_E_yamanorum_MAG_02__testmultiplegenomes.RAST.CDS.4700)) or (Pseudomonas_E_yamanorum_MAG_02__testmultiplegenomes.RAST.CDS.844 or Pseudomonas_E_yamanorum_MAG_02__testmultiplegenomes.RAST.CDS.238) or Pseudomonas_E_yamanorum_MAG_02__testmultiplegenomes.RAST.CDS.237

30. Butyrate Transport via Proton Symport, Reversible
   Butyrate [extracellular space] + H+ [extracellular space] ⇌ Butyrate [cytosol] + H+ [cytosol]
   Genes: Pseudomonas_E_yamanorum_MAG_02__testmultiplegenomes.RAST.CDS.2325 or Pseudomonas_E_yamanorum_MAG_02__testmultiplegenomes.RAST.CDS.3778

31. Benzamide transport via proton symport
   Benzamide [extracellular space] + H+ [extracellular space] ⇌ Benzamide [cytosol] + H+ [cytosol]

32. beta-glucuronidase reaction product export Benzoate
   benzoate [cytosol] → benzoate [extracellular space]

33. Calcium transport via proton antiport, irreversible
   calcium(2+) [extracellular space] + H+ [cytosol] → calcium(2+) [cytosol] + H+ [extracellular space]
   Genes: Pseudomonas_E_yamanorum_MAG_02__testmultiplegenomes.RAST.CDS.689

34. Cob(1)alamin transport via ABC system, EC 3.6.3.33
   ATP [cytosol] + Cob(I)alamin [extracellular space] + H2O [cytosol] → ADP [cytosol] + Cob(I)alamin [cytosol] + H+ [cytosol] + phosphate [cytosol]
   Genes: (Pseudomonas_E_yamanorum_MAG_02__testmultiplegenomes.RAST.CDS.5268 or Pseudomonas_E_yamanorum_MAG_02__testmultiplegenomes.RAST.CDS.5441 or Pseudomonas_E_yamanorum_MAG_02__testmultiplegenomes.RAST.CDS.3749) or (Pseudomonas_E_yamanorum_MAG_02__testmultiplegenomes.RAST.CDS.3750 or Pseudomonas_E_yamanorum_MAG_02__testmultiplegenomes.RAST.CDS.4776)

35. cadmium transport out via ABC system, EC 3.6.3.3, 3.6.3.46
   ATP [cytosol] + Cadmium [cytosol] + H2O [cytosol] → ADP [cytosol] + Cadmium [extracellular space] + H+ [cytosol] + phosphate [cytosol]
   Genes: Pseudomonas_E_yamanorum_MAG_02__testmultiplegenomes.RAST.CDS.1683 or Pseudomonas_E_yamanorum_MAG_02__testmultiplegenomes.RAST.CDS.663 or Pseudomonas_E_yamanorum_MAG_02__testmultiplegenomes.RAST.CDS.3846

36. cadmium transport out via antiport, reversible
   Cadmium [cytosol] + H+ [extracellular space] + potassium [extracellular space] ⇌ Cadmium [extracellular space] + H+ [cytosol] + potassium [cytosol]
   Genes: Pseudomonas_E_yamanorum_MAG_02__testmultiplegenomes.RAST.CDS.3782 or Pseudomonas_E_yamanorum_MAG_02__testmultiplegenomes.RAST.CDS.1746

37. potassium transport via uniport reversible (facilitated diffusion)
   potassium [extracellular space] ⇌ potassium [cytosol]

38. Zinc transport out via antiport
   H+ [extracellular space] + potassium [extracellular space] + Zinc [cytosol] ⇌ H+ [cytosol] + potassium [cytosol] + Zinc [extracellular space]
   Genes: Pseudomonas_E_yamanorum_MAG_02__testmultiplegenomes.RAST.CDS.1746 or Pseudomonas_E_yamanorum_MAG_02__testmultiplegenomes.RAST.CDS.3782

39. zinc transport via ABC system, EC 3.6.3.5
   ATP [cytosol] + H2O [cytosol] + Zinc [extracellular space] → ADP [cytosol] + H+ [cytosol] + phosphate [cytosol] + Zinc [cytosol]
   Genes: Pseudomonas_E_yamanorum_MAG_02__testmultiplegenomes.RAST.CDS.3854 or Pseudomonas_E_yamanorum_MAG_02__testmultiplegenomes.RAST.CDS.3857 or Pseudomonas_E_yamanorum_MAG_02__testmultiplegenomes.RAST.CDS.3856

40. L-cysteinylglycine transport via ABC system
   ATP [cytosol] + L-cysteinylglycine [extracellular space] + H2O [cytosol] → ADP [cytosol] + L-cysteinylglycine [cytosol] + H+ [cytosol] + phosphate [cytosol]
   Genes: Pseudomonas_E_yamanorum_MAG_02__testmultiplegenomes.RAST.CDS.3825 or Pseudomonas_E_yamanorum_MAG_02__testmultiplegenomes.RAST.CDS.3441 or Pseudomonas_E_yamanorum_MAG_02__testmultiplegenomes.RAST.CDS.3647 or Pseudomonas_E_yamanorum_MAG_02__testmultiplegenomes.RAST.CDS.3645 or (Pseudomonas_E_yamanorum_MAG_02__testmultiplegenomes.RAST.CDS.3653 or Pseudomonas_E_yamanorum_MAG_02__testmultiplegenomes.RAST.CDS.3651 or Pseudomonas_E_yamanorum_MAG_02__testmultiplegenomes.RAST.CDS.3652 or Pseudomonas_E_yamanorum_MAG_02__testmultiplegenomes.RAST.CDS.3649) or Pseudomonas_E_yamanorum_MAG_02__testmultiplegenomes.RAST.CDS.3648 or Pseudomonas_E_yamanorum_MAG_02__testmultiplegenomes.RAST.CDS.3646

41. choline transport via proton symport, reversible
   Choline [extracellular space] + H+ [extracellular space] ⇌ Choline [cytosol] + H+ [cytosol]
   Genes: Pseudomonas_E_yamanorum_MAG_02__testmultiplegenomes.RAST.CDS.1687 or Pseudomonas_E_yamanorum_MAG_02__testmultiplegenomes.RAST.CDS.2903

42. chorismate transport in/out via proton symport
   chorismate [extracellular space] + H+ [extracellular space] ⇌ chorismate [cytosol] + H+ [cytosol]

43. citrate transport in via proton symport
   Citrate [extracellular space] + H+ [extracellular space] → Citrate [cytosol] + H+ [cytosol]
   Genes: Pseudomonas_E_yamanorum_MAG_02__testmultiplegenomes.RAST.CDS.1370 or Pseudomonas_E_yamanorum_MAG_02__testmultiplegenomes.RAST.CDS.3923

44. Chloride/proton antiport
   2 Chloride [extracellular space] + H+ [cytosol] ⇌ 2 Chloride [cytosol] + H+ [extracellular space]

45. CO2 Transporter via Diffusion
   CO2 [extracellular space] ⇌ CO2 [cytosol]

46. cobalt transport in/out via permease (no H+)
   Co2+ [cytosol] ⇌ Co2+ [extracellular space]
   Genes: Pseudomonas_E_yamanorum_MAG_02__testmultiplegenomes.RAST.CDS.1492 or Pseudomonas_E_yamanorum_MAG_02__testmultiplegenomes.RAST.CDS.5295 or Pseudomonas_E_yamanorum_MAG_02__testmultiplegenomes.RAST.CDS.4806 or Pseudomonas_E_yamanorum_MAG_02__testmultiplegenomes.RAST.CDS.1446

47. L-carnitine transport via ABC system
   ATP [cytosol] + L-Carnitine [extracellular space] + H2O [cytosol] → ADP [cytosol] + L-Carnitine [cytosol] + H+ [cytosol] + phosphate [cytosol]
   Genes: Pseudomonas_E_yamanorum_MAG_02__testmultiplegenomes.RAST.CDS.748 or Pseudomonas_E_yamanorum_MAG_02__testmultiplegenomes.RAST.CDS.3952

48. cytosine transport in via proton symport
   cytosine [extracellular space] + H+ [extracellular space] → cytosine [cytosol] + H+ [cytosol]
   Genes: (Pseudomonas_E_yamanorum_MAG_02__testmultiplegenomes.RAST.CDS.3033 or Pseudomonas_E_yamanorum_MAG_02__testmultiplegenomes.RAST.CDS.3981 or Pseudomonas_E_yamanorum_MAG_02__testmultiplegenomes.RAST.CDS.893) or (Pseudomonas_E_yamanorum_MAG_02__testmultiplegenomes.RAST.CDS.3917 and Pseudomonas_E_yamanorum_MAG_02__testmultiplegenomes.RAST.CDS.5254)

49. Cyanate transport via proton symport
   Cyanate [extracellular space] + H+ [extracellular space] → Cyanate [cytosol] + H+ [cytosol]
   Genes: Pseudomonas_E_yamanorum_MAG_02__testmultiplegenomes.RAST.CDS.803 or Pseudomonas_E_yamanorum_MAG_02__testmultiplegenomes.RAST.CDS.4449

50. Cytidine Transport in via Proton Symport, Reversible
   Cytidine [extracellular space] + H+ [extracellular space] ⇌ Cytidine [cytosol] + H+ [cytosol]
   Genes: Pseudomonas_E_yamanorum_MAG_02__testmultiplegenomes.RAST.CDS.3408 or Pseudomonas_E_yamanorum_MAG_02__testmultiplegenomes.RAST.CDS.494

51. deoxyadenosine transport in via proton symport reversible
   2-deoxyadenosine [extracellular space] + H+ [extracellular space] ⇌ 2-deoxyadenosine [cytosol] + H+ [cytosol]
   Genes: Pseudomonas_E_yamanorum_MAG_02__testmultiplegenomes.RAST.CDS.3408 or Pseudomonas_E_yamanorum_MAG_02__testmultiplegenomes.RAST.CDS.494

52. D-Alanine Transport via Proton Symport
   D-alanine [extracellular space] + H+ [extracellular space] ⇌ D-alanine [cytosol] + H+ [cytosol]
   Genes: (Pseudomonas_E_yamanorum_MAG_02__testmultiplegenomes.RAST.CDS.4163 or Pseudomonas_E_yamanorum_MAG_02__testmultiplegenomes.RAST.CDS.989) or (Pseudomonas_E_yamanorum_MAG_02__testmultiplegenomes.RAST.CDS.989 or Pseudomonas_E_yamanorum_MAG_02__testmultiplegenomes.RAST.CDS.4163)

53. deoxycytidine transport in via proton symport reversible
   Deoxycytidine [extracellular space] + H+ [extracellular space] ⇌ Deoxycytidine [cytosol] + H+ [cytosol]
   Genes: Pseudomonas_E_yamanorum_MAG_02__testmultiplegenomes.RAST.CDS.494

54. Deoxyguanosine transport via proton symport reversible
   Deoxyguanosine [extracellular space] + H+ [extracellular space] ⇌ Deoxyguanosine [cytosol] + H+ [cytosol]
   Genes: Pseudomonas_E_yamanorum_MAG_02__testmultiplegenomes.RAST.CDS.494

55. deoxyinosine transport in via proton symport
   Deoxyinosine [extracellular space] + H+ [extracellular space] → Deoxyinosine [cytosol] + H+ [cytosol]
   Genes: Pseudomonas_E_yamanorum_MAG_02__testmultiplegenomes.RAST.CDS.494

56. d_Serine transport via proton symport
   H+ [extracellular space] + D-serine [extracellular space] ⇌ H+ [cytosol] + D-serine [cytosol]
   Genes: Pseudomonas_E_yamanorum_MAG_02__testmultiplegenomes.RAST.CDS.989 or Pseudomonas_E_yamanorum_MAG_02__testmultiplegenomes.RAST.CDS.4163

57. deoxyuridine transport in via proton symport
   Deoxyuridine [extracellular space] + H+ [extracellular space] → Deoxyuridine [cytosol] + H+ [cytosol]
   Genes: Pseudomonas_E_yamanorum_MAG_02__testmultiplegenomes.RAST.CDS.494

58. D-Lactate Transport via Proton Symport
   H+ [extracellular space] + D-lactate [extracellular space] ⇌ H+ [cytosol] + D-lactate [cytosol]

59. Ethanolamine transport in via proton symport
   Ethanolamine [extracellular space] + H+ [extracellular space] → Ethanolamine [cytosol] + H+ [cytosol]
   Genes: Pseudomonas_E_yamanorum_MAG_02__testmultiplegenomes.RAST.CDS.368 or Pseudomonas_E_yamanorum_MAG_02__testmultiplegenomes.RAST.CDS.2627

60. ethanesulfonate transport via ABC system
   ATP [cytosol] + ethanesulfonate [extracellular space] + H2O [cytosol] → ADP [cytosol] + ethanesulfonate [cytosol] + H+ [cytosol] + phosphate [cytosol]
   Genes: (Pseudomonas_E_yamanorum_MAG_02__testmultiplegenomes.RAST.CDS.4773 or Pseudomonas_E_yamanorum_MAG_02__testmultiplegenomes.RAST.CDS.1159) or ((Pseudomonas_E_yamanorum_MAG_02__testmultiplegenomes.RAST.CDS.1321 or Pseudomonas_E_yamanorum_MAG_02__testmultiplegenomes.RAST.CDS.2539) and (Pseudomonas_E_yamanorum_MAG_02__testmultiplegenomes.RAST.CDS.161 or Pseudomonas_E_yamanorum_MAG_02__testmultiplegenomes.RAST.CDS.4700)) or (Pseudomonas_E_yamanorum_MAG_02__testmultiplegenomes.RAST.CDS.844 or Pseudomonas_E_yamanorum_MAG_02__testmultiplegenomes.RAST.CDS.238) or Pseudomonas_E_yamanorum_MAG_02__testmultiplegenomes.RAST.CDS.237

61. ethanol reversible transport via proton symport
   Ethanol [extracellular space] + H+ [extracellular space] ⇌ Ethanol [cytosol] + H+ [cytosol]

62. Transport of Iron (Fe2+)
   Fe2+ [extracellular space] → Fe2+ [cytosol]
   Genes: Pseudomonas_E_yamanorum_MAG_02__testmultiplegenomes.RAST.CDS.2687

63. Folate Transport via Proton Symport
   Folate [extracellular space] + H+ [extracellular space] ⇌ Folate [cytosol] + H+ [cytosol]

64. D-fructose transport via PEP:Pyr PTS
   D-Fructose [extracellular space] + Phosphoenolpyruvate [cytosol] → D-Fructose 1-phosphate [cytosol] + Pyruvate [cytosol]
   Genes: Pseudomonas_E_yamanorum_MAG_02__testmultiplegenomes.RAST.CDS.1193 or (Pseudomonas_E_yamanorum_MAG_02__testmultiplegenomes.RAST.CDS.1193 or Pseudomonas_E_yamanorum_MAG_02__testmultiplegenomes.RAST.CDS.5111 or Pseudomonas_E_yamanorum_MAG_02__testmultiplegenomes.RAST.CDS.5103) or Pseudomonas_E_yamanorum_MAG_02__testmultiplegenomes.RAST.CDS.841 or Pseudomonas_E_yamanorum_MAG_02__testmultiplegenomes.RAST.CDS.841

65. L-fucose transport via proton symport
   L-fucose [extracellular space] + H+ [extracellular space] ⇌ L-fucose [cytosol] + H+ [cytosol]
   Genes: Pseudomonas_E_yamanorum_MAG_02__testmultiplegenomes.RAST.CDS.5238

66. fumarate reversible transport via symport
   Fumarate [extracellular space] + H+ [extracellular space] ⇌ Fumarate [cytosol] + H+ [cytosol]
   Genes: (Pseudomonas_E_yamanorum_MAG_02__testmultiplegenomes.RAST.CDS.2641 or Pseudomonas_E_yamanorum_MAG_02__testmultiplegenomes.RAST.CDS.5180 or Pseudomonas_E_yamanorum_MAG_02__testmultiplegenomes.RAST.CDS.444) or Pseudomonas_E_yamanorum_MAG_02__testmultiplegenomes.RAST.CDS.1093 or Pseudomonas_E_yamanorum_MAG_02__testmultiplegenomes.RAST.CDS.4139

67. D-galactonate transport via proton symport, reversible
   D-Galactonate [extracellular space] + H+ [extracellular space] ⇌ D-Galactonate [cytosol] + H+ [cytosol]
   Genes: Pseudomonas_E_yamanorum_MAG_02__testmultiplegenomes.RAST.CDS.4356

68. Galactitol transport via PEP:Pyr PTS
   galactitol [extracellular space] + Phosphoenolpyruvate [cytosol] → Galactitol 1-phosphate [cytosol] + Pyruvate [cytosol]
   Genes: Pseudomonas_E_yamanorum_MAG_02__testmultiplegenomes.RAST.CDS.5103 or Pseudomonas_E_yamanorum_MAG_02__testmultiplegenomes.RAST.CDS.5111 or Pseudomonas_E_yamanorum_MAG_02__testmultiplegenomes.RAST.CDS.1193

69. galacturonate transport in via proton symport
   D-Galacturonate [cytosol] + H+ [cytosol] ⇌ D-Galacturonate [extracellular space] + H+ [extracellular space]
   Genes: Pseudomonas_E_yamanorum_MAG_02__testmultiplegenomes.RAST.CDS.484

70. D-glucosamine transport via PEP:Pyr PTS
   D-Glucosamine [extracellular space] + Phosphoenolpyruvate [cytosol] → D-Glucosamine 6-phosphate [cytosol] + Pyruvate [cytosol]
   Genes: Pseudomonas_E_yamanorum_MAG_02__testmultiplegenomes.RAST.CDS.5103 or Pseudomonas_E_yamanorum_MAG_02__testmultiplegenomes.RAST.CDS.1193 or Pseudomonas_E_yamanorum_MAG_02__testmultiplegenomes.RAST.CDS.5111

71. glucarate transport in via proton symport
   D-glucarate(2-) [extracellular space] + H+ [extracellular space] ⇌ D-glucarate(2-) [cytosol] + H+ [cytosol]
   Genes: Pseudomonas_E_yamanorum_MAG_02__testmultiplegenomes.RAST.CDS.2193

72. glucuronate transport in via proton symport
   D-glucuronate [extracellular space] + H+ [extracellular space] ⇌ D-glucuronate [cytosol] + H+ [cytosol]
   Genes: Pseudomonas_E_yamanorum_MAG_02__testmultiplegenomes.RAST.CDS.484

73. D-glucose transport via ABC system, EC 3.6.3.17
   ATP [cytosol] + D-glucose [extracellular space] + H2O [cytosol] → ADP [cytosol] + D-glucose [cytosol] + H+ [cytosol] + phosphate [cytosol]
   Genes: Pseudomonas_E_yamanorum_MAG_02__testmultiplegenomes.RAST.CDS.1142

74. D-glucose transport via PEP:Pyr PTS
   D-glucose [extracellular space] + Phosphoenolpyruvate [cytosol] → D-Glucose 6-phosphate [cytosol] + Pyruvate [cytosol]
   Genes: (Pseudomonas_E_yamanorum_MAG_02__testmultiplegenomes.RAST.CDS.5103 or Pseudomonas_E_yamanorum_MAG_02__testmultiplegenomes.RAST.CDS.1193 or Pseudomonas_E_yamanorum_MAG_02__testmultiplegenomes.RAST.CDS.5111) or Pseudomonas_E_yamanorum_MAG_02__testmultiplegenomes.RAST.CDS.5111 or (Pseudomonas_E_yamanorum_MAG_02__testmultiplegenomes.RAST.CDS.1193 or Pseudomonas_E_yamanorum_MAG_02__testmultiplegenomes.RAST.CDS.5111 or Pseudomonas_E_yamanorum_MAG_02__testmultiplegenomes.RAST.CDS.5103)

75. L-glutamate transport via ABC system, EC 3.6.3.21
   ATP [cytosol] + L-glutamate [extracellular space] + H2O [cytosol] → ADP [cytosol] + L-glutamate [cytosol] + H+ [cytosol] + phosphate [cytosol]
   Genes: Pseudomonas_E_yamanorum_MAG_02__testmultiplegenomes.RAST.CDS.513 or Pseudomonas_E_yamanorum_MAG_02__testmultiplegenomes.RAST.CDS.2942 or Pseudomonas_E_yamanorum_MAG_02__testmultiplegenomes.RAST.CDS.512 or (Pseudomonas_E_yamanorum_MAG_02__testmultiplegenomes.RAST.CDS.3471 or Pseudomonas_E_yamanorum_MAG_02__testmultiplegenomes.RAST.CDS.2943)

76. L-glutamate transport via proton symport, reversible
   L-glutamate [extracellular space] + H+ [extracellular space] ⇌ L-glutamate [cytosol] + H+ [cytosol]
   Genes: (Pseudomonas_E_yamanorum_MAG_02__testmultiplegenomes.RAST.CDS.2746 or Pseudomonas_E_yamanorum_MAG_02__testmultiplegenomes.RAST.CDS.3837) or (Pseudomonas_E_yamanorum_MAG_02__testmultiplegenomes.RAST.CDS.3837 or Pseudomonas_E_yamanorum_MAG_02__testmultiplegenomes.RAST.CDS.2746)

77. Glycyl-L-asparagine transport via ABC system
   ATP [cytosol] + Glycyl-L-asparagine [extracellular space] + H2O [cytosol] → ADP [cytosol] + Glycyl-L-asparagine [cytosol] + H+ [cytosol] + phosphate [cytosol]
   Genes: Pseudomonas_E_yamanorum_MAG_02__testmultiplegenomes.RAST.CDS.3441

78. Glycyl-L-aspartate transport via ABC system
   ATP [cytosol] + Glycyl-L-aspartate [extracellular space] + H2O [cytosol] → ADP [cytosol] + Glycyl-L-aspartate [cytosol] + H+ [cytosol] + phosphate [cytosol]
   Genes: Pseudomonas_E_yamanorum_MAG_02__testmultiplegenomes.RAST.CDS.3441

79. Glycine betaine transport via proton symport, reversible
   glycine betaine [extracellular space] + H+ [extracellular space] ⇌ glycine betaine [cytosol] + H+ [cytosol]
   Genes: Pseudomonas_E_yamanorum_MAG_02__testmultiplegenomes.RAST.CDS.1247 or Pseudomonas_E_yamanorum_MAG_02__testmultiplegenomes.RAST.CDS.2286 or Pseudomonas_E_yamanorum_MAG_02__testmultiplegenomes.RAST.CDS.449 or Pseudomonas_E_yamanorum_MAG_02__testmultiplegenomes.RAST.CDS.5168 or Pseudomonas_E_yamanorum_MAG_02__testmultiplegenomes.RAST.CDS.5347

80. glycerol-3-phosphate transport in via proton symport irreversible
   Glycerol 3-phosphate [extracellular space] + H+ [extracellular space] → Glycerol 3-phosphate [cytosol] + H+ [cytosol]
   Genes: Pseudomonas_E_yamanorum_MAG_02__testmultiplegenomes.RAST.CDS.2720

81. Gly-Cys ABC transporter
   ATP [cytosol] + Gly-Cys [extracellular space] + H2O [cytosol] → ADP [cytosol] + Gly-Cys [cytosol] + H+ [cytosol] + phosphate [cytosol]
   Genes: Pseudomonas_E_yamanorum_MAG_02__testmultiplegenomes.RAST.CDS.5096 or Pseudomonas_E_yamanorum_MAG_02__testmultiplegenomes.RAST.CDS.3441

82. Glycerol Transport via Channel
   Glycerol [cytosol] ⇌ Glycerol [extracellular space]
   Genes: Pseudomonas_E_yamanorum_MAG_02__testmultiplegenomes.RAST.CDS.2653

83. Glycyl-L-glutamine transport via ABC system
   ATP [cytosol] + Glycyl-L-glutamine [extracellular space] + H2O [cytosol] → ADP [cytosol] + Glycyl-L-glutamine [cytosol] + H+ [cytosol] + phosphate [cytosol]
   Genes: Pseudomonas_E_yamanorum_MAG_02__testmultiplegenomes.RAST.CDS.3441

84. Glycyl-L-glutamate transport via ABC system
   ATP [cytosol] + Glycyl-L-glutamate [extracellular space] + H2O [cytosol] → ADP [cytosol] + Glycyl-L-glutamate [cytosol] + H+ [cytosol] + phosphate [cytosol]
   Genes: Pseudomonas_E_yamanorum_MAG_02__testmultiplegenomes.RAST.CDS.3441

85. Transport of Glycylleucine by the Apical Pept1 Amino Acid Transporters
   Glycylleucine [extracellular space] + H+ [extracellular space] → Glycylleucine [cytosol] + H+ [cytosol]
   Genes: Pseudomonas_E_yamanorum_MAG_02__testmultiplegenomes.RAST.CDS.3441

86. Glycyl-L-methionine transport via ABC system
   ATP [cytosol] + Glycyl-L-methionine [extracellular space] + H2O [cytosol] → ADP [cytosol] + Glycyl-L-methionine [cytosol] + H+ [cytosol] + phosphate [cytosol]
   Genes: Pseudomonas_E_yamanorum_MAG_02__testmultiplegenomes.RAST.CDS.3441

87. Glycyl-L-phenylalanine transport via ABC system
   ATP [cytosol] + Glycylphenylalanine [extracellular space] + H2O [cytosol] → ADP [cytosol] + Glycylphenylalanine [cytosol] + H+ [cytosol] + phosphate [cytosol]
   Genes: Pseudomonas_E_yamanorum_MAG_02__testmultiplegenomes.RAST.CDS.3441

88. Glycyl-L-proline transport via ABC system
   ATP [cytosol] + Glycylproline [extracellular space] + H2O [cytosol] → ADP [cytosol] + Glycylproline [cytosol] + H+ [cytosol] + phosphate [cytosol]
   Genes: Pseudomonas_E_yamanorum_MAG_02__testmultiplegenomes.RAST.CDS.3441

89. Glycyl-L-tyrosine transport via ABC system
   ATP [cytosol] + Glycyl-L-tyrosine [extracellular space] + H2O [cytosol] → ADP [cytosol] + Glycyl-L-tyrosine [cytosol] + H+ [cytosol] + phosphate [cytosol]
   Genes: Pseudomonas_E_yamanorum_MAG_02__testmultiplegenomes.RAST.CDS.3441

90. Glycine Reversible Transport via Proton Symport
   Glycine [extracellular space] + H+ [extracellular space] ⇌ Glycine [cytosol] + H+ [cytosol]
   Genes: Pseudomonas_E_yamanorum_MAG_02__testmultiplegenomes.RAST.CDS.4163 or Pseudomonas_E_yamanorum_MAG_02__testmultiplegenomes.RAST.CDS.989

91. Guanosine Transport in via Proton Symport Reversible
   Guanosine [extracellular space] + H+ [extracellular space] ⇌ Guanosine [cytosol] + H+ [cytosol]
   Genes: Pseudomonas_E_yamanorum_MAG_02__testmultiplegenomes.RAST.CDS.3408

92. H2O Transport via Diffusion
   H2O [extracellular space] ⇌ H2O [cytosol]
   Genes: Pseudomonas_E_yamanorum_MAG_02__testmultiplegenomes.RAST.CDS.332 or Pseudomonas_E_yamanorum_MAG_02__testmultiplegenomes.RAST.CDS.3015

93. Hexadecanoate transport via proton symport
   H+ [extracellular space] + Hexadecanoate (n-C16:0) [extracellular space] → H+ [cytosol] + Hexadecanoate (n-C16:0) [cytosol]
   Genes: Pseudomonas_E_yamanorum_MAG_02__testmultiplegenomes.RAST.CDS.3397 or Pseudomonas_E_yamanorum_MAG_02__testmultiplegenomes.RAST.CDS.5128 or Pseudomonas_E_yamanorum_MAG_02__testmultiplegenomes.RAST.CDS.863

94. Heme transport via ABC system, EC 3.6.3.41
   ATP [cytosol] + H2O [cytosol] + Protoheme [extracellular space] → ADP [cytosol] + H+ [cytosol] + Protoheme [cytosol] + phosphate [cytosol]

95. hexanesulfonate transport via ABC system
   ATP [cytosol] + H2O [cytosol] + hexanesulfonate [extracellular space] → ADP [cytosol] + H+ [cytosol] + hexanesulfonate [cytosol] + phosphate [cytosol]
   Genes: (Pseudomonas_E_yamanorum_MAG_02__testmultiplegenomes.RAST.CDS.1159 or Pseudomonas_E_yamanorum_MAG_02__testmultiplegenomes.RAST.CDS.4773) or ((Pseudomonas_E_yamanorum_MAG_02__testmultiplegenomes.RAST.CDS.4700 or Pseudomonas_E_yamanorum_MAG_02__testmultiplegenomes.RAST.CDS.161) and (Pseudomonas_E_yamanorum_MAG_02__testmultiplegenomes.RAST.CDS.2539 or Pseudomonas_E_yamanorum_MAG_02__testmultiplegenomes.RAST.CDS.1321)) or (Pseudomonas_E_yamanorum_MAG_02__testmultiplegenomes.RAST.CDS.238 or Pseudomonas_E_yamanorum_MAG_02__testmultiplegenomes.RAST.CDS.844) or Pseudomonas_E_yamanorum_MAG_02__testmultiplegenomes.RAST.CDS.237

96. Mercury (Hg+2) ABC transporter
   ATP [cytosol] + H2O [cytosol] + Hg2+ [cytosol] → ADP [cytosol] + H+ [cytosol] + Hg2+ [extracellular space] + phosphate [cytosol]
   Genes: Pseudomonas_E_yamanorum_MAG_02__testmultiplegenomes.RAST.CDS.3846 or Pseudomonas_E_yamanorum_MAG_02__testmultiplegenomes.RAST.CDS.663 or Pseudomonas_E_yamanorum_MAG_02__testmultiplegenomes.RAST.CDS.1683

97. L-histidine transport via ABC system, EC 3.6.3.21
   ATP [cytosol] + H2O [cytosol] + L-histidine [extracellular space] → ADP [cytosol] + H+ [cytosol] + L-histidine [cytosol] + phosphate [cytosol]
   Genes: Pseudomonas_E_yamanorum_MAG_02__testmultiplegenomes.RAST.CDS.3589 or Pseudomonas_E_yamanorum_MAG_02__testmultiplegenomes.RAST.CDS.3587 or (Pseudomonas_E_yamanorum_MAG_02__testmultiplegenomes.RAST.CDS.3588 or Pseudomonas_E_yamanorum_MAG_02__testmultiplegenomes.RAST.CDS.16) or Pseudomonas_E_yamanorum_MAG_02__testmultiplegenomes.RAST.CDS.3585 or (Pseudomonas_E_yamanorum_MAG_02__testmultiplegenomes.RAST.CDS.5269 or Pseudomonas_E_yamanorum_MAG_02__testmultiplegenomes.RAST.CDS.1158) or Pseudomonas_E_yamanorum_MAG_02__testmultiplegenomes.RAST.CDS.1456 or Pseudomonas_E_yamanorum_MAG_02__testmultiplegenomes.RAST.CDS.1455